Cardiolipin Biosynthesis CL(22:5(4Z,7Z,10Z,13Z,16Z)/20:3(11Z,14Z,17Z)/18:4(6Z,9Z,12Z,15Z)/16:1(9Z)) (SMP0334504)

Organism: Mus musculus
Category: Metabolite Pathway / Metabolic

Description
Cardiolipin (CL) is an important component of the inner mitochondrial membrane where it constitutes about 20% of the total lipid composition. It is essential for the optimal function of numerous enzymes that are involved in mitochondrial energy metabolism (Wikipedia). Cardiolipin biosynthesis occurs mainly in the mitochondria, but there also exists an alternative synthesis route for CDP-diacylglycerol that takes place in the endoplasmic reticulum. This second route may supplement this pathway. All membrane-localized enzymes are coloured dark green in the image. First, dihydroxyacetone phosphate (or glycerone phosphate) from glycolysis is used by the cytosolic enzyme glycerol-3-phosphate dehydrogenase [NAD(+)] to synthesize sn-glycerol 3-phosphate. Second, the mitochondrial outer membrane enzyme glycerol-3-phosphate acyltransferase esterifies an acyl-group to the sn-1 position of sn-glycerol 3-phosphate to form 1-acyl-sn-glycerol 3-phosphate (lysophosphatidic acid or LPA). Third, the enzyme 1-acyl-sn-glycerol-3-phosphate acyltransferase converts LPA into phosphatidic acid (PA or 1,2-diacyl-sn-glycerol 3-phosphate) by esterifying an acyl-group to the sn-2 position of the glycerol backbone. PA is then transferred to the inner mitochondrial membrane to continue cardiolipin synthesis. Fourth, magnesium-dependent phosphatidate cytidylyltransferase catalyzes the conversion of PA into CDP-diacylglycerol. Fifth, CDP-diacylglycerol--glycerol-3-phosphate 3-phosphatidyltransferase synthesizes phosphatidylglycerophosphate (PGP). Sixth, phosphatidylglycerophosphatase and protein-tyrosine phosphatase dephosphorylates PGP to form phosphatidylglycerol (PG). Last, cardiolipin synthase catalyzes the synthesis of cardiolipin by transferring a phosphatidyl group from a second CDP-diacylglycerol to PG. It requires a divalent metal cation cofactor.

Reactions among these elements
1. Dihydroxyacetone phosphate + NADH => Glycerol 3-phosphate + NAD; enzyme: Glycerol-3-phosphate dehydrogenase [NAD(+)], cytoplasmic (Gpd1)
2. Osbondoyl-CoA + Glycerol 3-phosphate => Coenzyme A + LysoPA(22:5(4Z,7Z,10Z,13Z,16Z)/0:0); enzyme: Glycerol-3-phosphate acyltransferase (Gpam)

Proteins
Glycerol-3-phosphate dehydrogenase [NAD(+)], cytoplasmic (Gpd1, P13707); Glycerol-3-phosphate dehydrogenase [NAD(+)], cytoplasmic (Gpd1, Q5DTS5); 1-Acyl-sn-glycerol-3-phosphate acyltransferase epsilon (Agpat5, Q9D1E8); 1-acyl-sn-glycerol-3-phosphate acyltransferase epsilon (Agpat5, Q8CGN6); Phosphatidate cytidylyltransferase 2 (Cds2, Q99L43); Phosphatidate cytidylyltransferase 2 (Cds2, Q6NSU1); CDP-diacylglycerol--glycerol-3-phosphate 3-phosphatidyltransferase, mitochondrial (Pgs1, Q8BHF7); CDP-diacylglycerol--glycerol-3-phosphate 3-phosphatidyltransferase, mitochondrial (Pgs1, Q8R4R7); Phosphatidylglycerophosphatase and protein-tyrosine phosphatase 1 (Ptpmt1, Q66GT5); Phosphatidylglycerophosphatase and protein-tyrosine phosphatase 1 (Ptpmt1, Q9D622); Glycerol-3-phosphate acyltransferase; Cardiolipin synthase

Genes in the diagram
Gpam, Crls1

Metabolites
Coenzyme A; Cytidine monophosphate; Cytidine triphosphate; Dihydroxyacetone phosphate; Eicosatrienoyl-CoA; Glycerol 3-phosphate; Hydrogen Ion; LysoPA(22:5(4Z,7Z,10Z,13Z,16Z)/0:0); NAD; NADH; Osbondoyl-CoA; PG(16:0/16:0); Phosphate; Pyrophosphate; Water

References
PMID 3027100, PMID 3755721, PMID 3015943, PMID 1721057, PMID 16682971, PMID 16141072